One subsystem of SRR9206208.asm1 (Gibbons-Lab/2021_microbiome_course_data), a genome-scale metabolic model of an organism or community that the file does not name: 4 reactions and 7 genes.
The model file names no subsystems; reactions are grouped by the subsystem or pathway that their identifiers have in BiGG, VMH, KEGG or MetaCyc, so a group may be only a fragment of its pathway.

1. Fatty acid biosynthesis (n-C14:1)
   Dodecanoyl-ACP (n-C12:0ACP) + 2 H+ + Malonyl-[acyl-carrier protein] + NADPH -> Acyl carrier protein + CO2 + H2O + NADP+ + Cis-tetradec-7-enoyl-[acyl-carrier protein] (n-C14:1)  (cytosol)
   Genes: (k141_102_53 and k141_20_107 and k141_28_9 and k141_72_188 and k141_90_121) or (k141_20_107 and k141_28_9 and k141_60_11 and k141_72_188 and k141_90_121)

2. B-ketoacyl synthetase (octadecanoate), EC 2.3.1.41
   Acetyl-CoA + 23 H+ + 8 Malonyl CoA + 16 NADPH -> 8 CO2 + 9 CoA + 7 H2O + 16 NADP+ + Octadecanoate (n-C18:0)  (cytosol)
   Genes: (k141_102_53 and k141_20_107 and k141_48_402 and k141_72_188) or (k141_102_53 and k141_20_107 and k141_28_9 and k141_48_402 and k141_72_188)

3. B-ketoacyl synthetase (n-C18:1)
   Acetyl-CoA + 22 H+ + 8 Malonyl CoA + 15 NADPH -> 8 CO2 + 9 CoA + 7 H2O + 15 NADP+ + Octadecenoate (n-C18:1)  (cytosol)
   Genes: (k141_102_53 and k141_20_107 and k141_48_402 and k141_72_188) or (k141_102_53 and k141_20_107 and k141_28_9 and k141_48_402 and k141_72_188)

4. B-ketoacyl synthetase (n-C16:1)
   Acetyl-CoA + 19 H+ + 7 Malonyl CoA + 13 NADPH -> 7 CO2 + 8 CoA + 6 H2O + Hexadecenoate (n-C16:1) + 13 NADP+  (cytosol)
   Genes: (k141_102_53 and k141_20_107 and k141_48_402 and k141_72_188) or (k141_102_53 and k141_20_107 and k141_28_9 and k141_48_402 and k141_72_188)

Subsystem: Fatty acid synthesis